SRR9205930.asm1 (Gibbons-Lab/2021_microbiome_course_data): Metabolite Repair
Organism: an organism or community that the file does not name
8 reactions and 1 gene.
The model file names no subsystems; reactions are grouped by the subsystem or pathway that their identifiers have in BiGG, VMH, KEGG or MetaCyc, so a group may be only a fragment of its pathway.

- H2O + NADH → (R)-NADHX in the cytosol. NADH hydratase, encoded by k141_39_28 (can also be spontaneous).
- Adenosine 5'-(3-{5-[(2S)-5-carbamoyl-2-hydroxy-3,4-dihydropyridin-1-yl]-5-deoxy-?-D-ribofuranosyl} dihydrogen diphosphate) ⇌ (R)-NADHX in the cytosol. NADHX epimerase, no gene assigned.
- H2O + NADH → Adenosine 5'-(3-{5-[(2S)-5-carbamoyl-2-hydroxy-3,4-dihydropyridin-1-yl]-5-deoxy-?-D-ribofuranosyl} dihydrogen diphosphate) in the cytosol. NADH hydratase, encoded by k141_39_28 (can also be spontaneous).
- ADP + Adenosine 5'-(3-{5-[(2S)-5-carbamoyl-2-hydroxy-3,4-dihydropyridin-1-yl]-5-deoxy-?-D-ribofuranosyl} dihydrogen diphosphate) → AMP + H+ + NADH + Phosphate in the cytosol. NADHX dehydratase, no gene assigned.
- H2O + NADPH → (R)-NADPHX in the cytosol. NADPH hydratase, encoded by k141_39_28 (can also be spontaneous).
- (R)-NADPHX ⇌ (S)-NADPHX in the cytosol. NADPHX epimerase, no gene assigned.
- ADP + (S)-NADPHX → AMP + H+ + NADPH + Phosphate in the cytosol. NADPHX dehydratase, no gene assigned.
- H2O + NADPH → (S)-NADPHX in the cytosol. NADPH hydratase, encoded by k141_39_28 (can also be spontaneous).